Tryptophan metabolism in Lactobacillus gasseri K7
Subsystem of AGORA2 Lactobacillus gasseri K7, a genome-scale metabolic model of Lactobacillus gasseri K7, version 2.01. It holds 7 reactions and 7 genes.
Reactions are grouped by the subsystem they have in other AGORA2 strains.

1. 5-Hydroxy-L-Tryptophan Decarboxy-Lyase (5HLTDL), EC 4.1.1.28
   5-hydroxy-L-tryptophan + H+ => CO2 + Serotonin  (cytoplasm)
   Genes: WP_020807293.1 or LK7_RS05145

2. 5-Hydroxykynurenamine Decarboxy-Lyase (5HXKYNDCL), EC 4.1.1.28
   5-hydroxykynurenine + H+ => 5-Hydroxykynurenamine + CO2  (cytoplasm)
   Genes: LK7_RS05145 or WP_020807293.1

3. Acetyl Coenzyme A C-Acetyltransferase (ACACT1r), EC 2.3.1.9
   2 Acetyl-CoA <=> Acetoacetyl-CoA + CoA  (cytoplasm)
   Genes: LK7_RS08680 or WP_035425720.1 or LK7_RS08680

4. 5-(2-Formylethyl)-4,6-dihydroxypicolinate: NADP+ Oxidoreductase (FEDHPNTOR)
   5-(beta-Formylethyl)-4,6-dihydroxypicolinate + H2O + NADP+ <=> 5-(beta-Carboxyethyl)-4,6-dihydroxypicolinate + 2 H+ + NADPH  (cytoplasm)
   Genes: WP_020807893.1 or LK7_RS05195

5. 5-(2-Formylethyl)-4,6-dihydroxypicolinate: NAD+ Oxidoreductase (FEDHPOR)
   5-(beta-Formylethyl)-4,6-dihydroxypicolinate + H2O + NAD+ <=> 5-(beta-Carboxyethyl)-4,6-dihydroxypicolinate + 2 H+ + NADH  (cytoplasm)
   Genes: WP_020807893.1 or LK7_RS05195

6. L-Tryptophan Decarboxy-Lyase (LTDCL), EC 4.1.1.28
   H+ + L-tryptophan => CO2 + Tryptamine  (cytoplasm)
   Genes: WP_020807293.1 or LK7_RS05145

7. Picolinic Acid Decarboxylase (PCLAD), EC 4.1.1.45
   cis,cis-2-amino-3-(3-oxoprop-1-enyl)but-2-enedioate + H+ => 2-aminomuconate 6-semialdehyde(1-) + CO2  (cytoplasm)
   Genes: WP_020806614.1